Transport, periplasmatic in Stenotrophomonas maltophilia R551 3
Subsystem of AGORA2 Stenotrophomonas maltophilia R551 3, a genome-scale metabolic model of Stenotrophomonas maltophilia R551 3, version 2.01. It holds 245 reactions.

reaction | equation | compartment | EC | gene rule | PMID
1,5-Diaminopentane diffusion extracellular to periplasm | 1,5-Diaminopentane [extracellular space] ⇌ 1,5-Diaminopentane [periplasm] | several | - | - | -
Lysine/Cadaverine antiporter, periplasmatic | 1,5-Diaminopentane [cytosol] + proton [periplasm] + L-lysine [periplasm] ⇌ 1,5-Diaminopentane [periplasm] + proton [cytosol] + L-lysine [cytosol] | several | - | - | -
L-lysine transport out via proton antiport (cytoplasm to extracellular), periplasmatic | proton [periplasm] + L-lysine [cytosol] → proton [cytosol] + L-lysine [periplasm] | several | - | - | -
L-lysine diffusion extracellular to periplasm | L-lysine [extracellular space] ⇌ L-lysine [periplasm] | several | - | - | -
1,5-Diaminopentane (cadaverine) export, periplasmatic | 1,5-Diaminopentane [cytosol] → 1,5-Diaminopentane [periplasm] | several | - | - | -
2-Hydroxyphenylacetate diffusion extracellular to periplasm | 2-Hydroxyphenylacetate [extracellular space] ⇌ 2-Hydroxyphenylacetate [periplasm] | several | - | - | -
2-Hydroxyphenylacetate transport in via proton symport reversible, periplasmatic | 2-Hydroxyphenylacetate [periplasm] + proton [periplasm] ⇌ 2-Hydroxyphenylacetate [cytosol] + proton [cytosol] | several | - | - | -
5-Fluorouracil diffusion extracellular to periplasm | 5-Fluorouracil [extracellular space] ⇌ 5-Fluorouracil [periplasm] | several | - | - | -
5-Fluorouracil transport via Faciliated Diffusion, periplasmatic | 5-Fluorouracil [periplasm] ⇌ 5-Fluorouracil [cytosol] | several | - | - | -
5-Methylthioadenosine diffusion extracellular to periplasm | 5-Methylthioadenosine [extracellular space] ⇌ 5-Methylthioadenosine [periplasm] | several | - | - | -
Transport of 5-S-Methyl-5-Thioadenosine, periplasmatic | 5-Methylthioadenosine [periplasm] ⇌ 5-Methylthioadenosine [cytosol] | several | - | - | -
7-Aminoclonazepam diffusion extracellular to periplasm | 7-Aminoclonazepam [extracellular space] ⇌ 7-Aminoclonazepam [periplasm] | several | - | - | -
7-Aminoclonazepam transport, reversible, hypothetical reaction, periplasmatic | 7-Aminoclonazepam [periplasm] ⇌ 7-Aminoclonazepam [cytosol] | several | - | - | -
acetoacetate diffusion extracellular to periplasm | Acetoacetate [extracellular space] ⇌ Acetoacetate [periplasm] | several | - | - | -
Acetoacetate Transport via Proton Symport, periplasmatic | Acetoacetate [periplasm] + proton [periplasm] ⇌ Acetoacetate [cytosol] + proton [cytosol] | several | - | - | -
N-acetyl-D-glucosamine diffusion extracellular to periplasm | N-acetyl-D-glucosamine [extracellular space] ⇌ N-acetyl-D-glucosamine [periplasm] | several | - | - | -
N-Acetyl-D-glucosamine transport via PEP:Pyr PTS, periplasmatic | N-acetyl-D-glucosamine [periplasm] + Phosphoenolpyruvate [cytosol] → N-acetyl-D-glucosamine 6-phosphate(2-) [cytosol] + Pyruvate [cytosol] | several | - | - | -
Transport of Pyruvate Reversible via Proton Symport, periplasmatic | proton [periplasm] + Pyruvate [periplasm] ⇌ proton [cytosol] + Pyruvate [cytosol] | several | - | - | -
acetate diffusion extracellular to periplasm | Acetate [extracellular space] ⇌ Acetate [periplasm] | several | - | - | -
acetate transporter, periplasmatic | Acetate [periplasm] ⇌ Acetate [cytosol] | several | - | - | -
2-Oxoglutarate diffusion extracellular to periplasm | 2-Oxoglutarate [extracellular space] ⇌ 2-Oxoglutarate [periplasm] | several | - | - | -
2-oxoglutarate reversible transport via symport, periplasmatic | 2-Oxoglutarate [periplasm] + proton [periplasm] ⇌ 2-Oxoglutarate [cytosol] + proton [cytosol] | several | - | - | -
D-alanine diffusion extracellular to periplasm | D-alanine [extracellular space] ⇌ D-alanine [periplasm] | several | - | - | -
D-Alanine Transport via Proton Symport, periplasmatic | D-alanine [periplasm] + proton [periplasm] ⇌ D-alanine [cytosol] + proton [cytosol] | several | - | - | -
L-alanine diffusion extracellular to periplasm | L-alanine [extracellular space] ⇌ L-alanine [periplasm] | several | - | - | -
Transport of Alanine via Pat4, periplasmatic | L-alanine [periplasm] ⇌ L-alanine [cytosol] | several | - | - | -
L-alanine transport in via proton symport, periplasmatic | L-alanine [periplasm] + proton [periplasm] → L-alanine [cytosol] + proton [cytosol] | several | - | - | -
Alanine-Sodium Symporter, periplasmatic | L-alanine [periplasm] + Sodium [periplasm] → L-alanine [cytosol] + Sodium [cytosol] | several | - | - | -
7-Amino Nitrozepam diffusion extracellular to periplasm | 7-Amino Nitrozepam [extracellular space] ⇌ 7-Amino Nitrozepam [periplasm] | several | - | - | -
7-Amino Nitrozepam transport, reversible, hypothetical reaction, periplasmatic | 7-Amino Nitrozepam [periplasm] ⇌ 7-Amino Nitrozepam [cytosol] | several | - | - | -
Arbutin diffusion extracellular to periplasm | Arbutin [extracellular space] ⇌ Arbutin [periplasm] | several | - | - | -
arbutin transport via PEP:Pyr PTS, periplasmatic | Arbutin [periplasm] + Phosphoenolpyruvate [cytosol] → Arbutin 6-phosphate [cytosol] + Pyruvate [cytosol] | several | - | - | -
L-arginine diffusion extracellular to periplasm | L-arginine [extracellular space] ⇌ L-arginine [periplasm] | several | - | - | -
Y+Lat2 Utilized Transport, periplasmatic | L-arginine [periplasm] + Ornithine [cytosol] ⇌ L-arginine [cytosol] + Ornithine [periplasm] | several | - | - | -
Ornithine diffusion extracellular to periplasm | Ornithine [extracellular space] ⇌ Ornithine [periplasm] | several | - | - | -
Arsenobetaine diffusion extracellular to periplasm | Arsenobetaine [extracellular space] ⇌ Arsenobetaine [periplasm] | several | - | - | -
arsenobetaine transport in via proton symport, periplasmatic | Arsenobetaine [periplasm] + proton [periplasm] ⇌ Arsenobetaine [cytosol] + proton [cytosol] | several | - | - | -
arsenite diffusion extracellular to periplasm | arsenite [extracellular space] ⇌ arsenite [periplasm] | several | - | - | -
arsenite transport via diffusion, periplasmatic | arsenite [periplasm] ⇌ arsenite [cytosol] | several | - | - | -
arsenate diffusion extracellular to periplasm | arsenate [extracellular space] ⇌ arsenate [periplasm] | several | - | - | -
Arsenate transport via permease, periplasmatic | arsenate [periplasm] ⇌ arsenate [cytosol] | several | - | - | -
N(alpha)-Benzyloxycarbonyl-L-leucine transport via proton symport, periplasmatic | N(alpha)-Benzyloxycarbonyl-L-leucine [periplasm] + proton [periplasm] ⇌ N(alpha)-Benzyloxycarbonyl-L-leucine [cytosol] + proton [cytosol] | several | - | - | -
butyrate diffusion extracellular to periplasm | Butyrate [extracellular space] ⇌ Butyrate [periplasm] | several | - | - | -
Butyrate Transport via Proton Symport, Reversible, periplasmatic | Butyrate [periplasm] + proton [periplasm] ⇌ Butyrate [cytosol] + proton [cytosol] | several | - | - | -
Benzamide transport via proton symport, periplasm | Benzamide [periplasm] + proton [periplasm] ⇌ Benzamide [cytosol] + proton [cytosol] | several | - | - | -
beta-glucuronidase reaction product export Benzoate, periplasmatic | benzoate [cytosol] → benzoate [periplasm] | several | - | - | -
benzoate diffusion extracellular to periplasm | benzoate [extracellular space] ⇌ benzoate [periplasm] | several | - | - | -
chenodeoxycholate diffusion extracellular to periplasm | chenodeoxycholate [extracellular space] ⇌ chenodeoxycholate [periplasm] | several | - | - | -
calcium(2+) diffusion extracellular to periplasm | calcium(2+) [extracellular space] ⇌ calcium(2+) [periplasm] | several | 3.6.3.8 | - | -
Calcium transport via proton antiport, irreversible, periplasmatic | calcium(2+) [periplasm] + proton [cytosol] → calcium(2+) [cytosol] + proton [periplasm] | several | - | - | -
Cob(I)alamin diffusion extracellular to periplasm | Cob(I)alamin [extracellular space] ⇌ Cob(I)alamin [periplasm] | several | - | - | -
Cob(1)alamin transport via ABC system, periplasmatic | ATP [cytosol] + Cob(I)alamin [periplasm] + Water [cytosol] → ADP [cytosol] + Cob(I)alamin [cytosol] + proton [cytosol] + hydrogenphosphate [cytosol] | several | 3.6.3.33 | - | -
cadmium transport out via ABC system, periplasmatic | ATP [cytosol] + Cadmium [cytosol] + Water [cytosol] → ADP [cytosol] + Cadmium [periplasm] + proton [cytosol] + hydrogenphosphate [cytosol] | several | - | - | -
cadmium transport out via antiport, reversible, periplasmatic | Cadmium [cytosol] + proton [periplasm] + potassium [periplasm] ⇌ Cadmium [periplasm] + proton [cytosol] + potassium [cytosol] | several | - | - | -
Cadmium diffusion extracellular to periplasm | Cadmium [extracellular space] ⇌ Cadmium [periplasm] | several | - | - | -
potassium transport via uniport reversible (facilitated diffusion), periplasmatic | potassium [periplasm] ⇌ potassium [cytosol] | several | - | - | -
ZN2t4, periplasmatic | proton [periplasm] + potassium [periplasm] + Zinc [cytosol] ⇌ proton [cytosol] + potassium [cytosol] + Zinc [periplasm] | several | - | - | -
Zinc diffusion extracellular to periplasm | Zinc [extracellular space] ⇌ Zinc [periplasm] | several | - | - | -
cellobiose diffusion extracellular to periplasm | cellobiose [extracellular space] ⇌ cellobiose [periplasm] | several | - | - | -
Cellobiose transport via ATP transporter, periplasmatic | ATP [cytosol] + cellobiose [periplasm] + Water [cytosol] → ADP [cytosol] + cellobiose [cytosol] + proton [cytosol] + hydrogenphosphate [cytosol] | several | - | - | -
Chloramphenicol diffusion extracellular to periplasm | Chloramphenicol [extracellular space] ⇌ Chloramphenicol [periplasm] | several | - | - | -
Chloramphenicol transport, reversible, hypothetical reaction, periplasmatic | Chloramphenicol [periplasm] ⇌ Chloramphenicol [cytosol] | several | - | - | -
Cholate diffusion extracellular to periplasm | Cholate [extracellular space] ⇌ Cholate [periplasm] | several | - | - | -
Choline diffusion extracellular to periplasm | Choline [extracellular space] ⇌ Choline [periplasm] | several | - | - | -
choline transport via proton symport, reversible, periplasmatic | Choline [periplasm] + proton [periplasm] ⇌ Choline [cytosol] + proton [cytosol] | several | - | - | -
Citrate diffusion extracellular to periplasm | Citrate [extracellular space] ⇌ Citrate [periplasm] | several | - | - | -
citrate transport in via proton symport, periplasmatic | Citrate [periplasm] + proton [periplasm] → Citrate [cytosol] + proton [cytosol] | several | - | - | -
Chloride diffusion extracellular to periplasm | Chloride [extracellular space] ⇌ Chloride [periplasm] | several | - | - | -
Major Facilitator(MFS) TCDB:2.A.1.14.6, periplasmatic | Chloride [periplasm] ⇌ Chloride [cytosol] | several | - | - | -
carbon dioxide diffusion extracellular to periplasm | Carbon dioxide [extracellular space] ⇌ Carbon dioxide [periplasm] | several | - | - | -
CO2 Transporter via Diffusion, periplasmatic | Carbon dioxide [periplasm] ⇌ Carbon dioxide [cytosol] | several | - | - | -
Co2+ diffusion extracellular to periplasm | Co2+ [extracellular space] ⇌ Co2+ [periplasm] | several | - | - | -
cobalt transport in/out via permease (no H+), periplasmatic | Co2+ [cytosol] ⇌ Co2+ [periplasm] | several | - | - | -
Cu2+ diffusion extracellular to periplasm | Cu2+ [extracellular space] ⇌ Cu2+ [periplasm] | several | - | - | -
Copper transport via ABC system, periplasmatic | ATP [cytosol] + Cu2+ [periplasm] + Water [cytosol] → ADP [cytosol] + Cu2+ [cytosol] + proton [cytosol] + hydrogenphosphate [cytosol] | several | - | - | -
Copper export via ATPase, periplasmatic | ATP [cytosol] + Cu2+ [cytosol] + Water [cytosol] → ADP [cytosol] + Cu2+ [periplasm] + proton [cytosol] + hydrogenphosphate [cytosol] | several | - | - | -
Clonazepam diffusion extracellular to periplasm | Clonazepam [extracellular space] ⇌ Clonazepam [periplasm] | several | - | - | -
Clonazepam transport, reversible, hypothetical reaction, periplasmatic | Clonazepam [periplasm] ⇌ Clonazepam [cytosol] | several | - | - | -
diacetyl transport out via proton antiport, periplasmatic | Diacetyl [cytosol] + proton [periplasm] → Diacetyl [periplasm] + proton [cytosol] | several | - | - | -
Diacetyl diffusion extracellular to periplasm | Diacetyl [extracellular space] ⇌ Diacetyl [periplasm] | several | - | - | -
deoxycholic acid diffusion extracellular to periplasm | deoxycholic acid [extracellular space] ⇌ deoxycholic acid [periplasm] | several | - | - | -
laurate diffusion extracellular to periplasm | laurate [extracellular space] ⇌ laurate [periplasm] | several | - | - | -
Fatty acid (dodecanoate) transport via facilitated irreversible diffusion, periplasmatic | laurate [periplasm] ⇌ laurate [cytosol] | several | - | - | -
glycochenodeoxycholate diffusion extracellular to periplasm | glycochenodeoxycholate [extracellular space] ⇌ glycochenodeoxycholate [periplasm] | several | - | - | -
1,4-Dihydroxy-2-naphthoyl-CoA diffusion extracellular to periplasm | 1,4-Dihydroxy-2-naphthoyl-CoA [extracellular space] ⇌ 1,4-Dihydroxy-2-naphthoyl-CoA [periplasm] | several | - | - | -
Transport of 1,4-Dihydroxy-2-naphthoyl-CoA, hypothetical reaction, periplasmatic | 1,4-Dihydroxy-2-naphthoyl-CoA [periplasm] ⇌ 1,4-Dihydroxy-2-naphthoyl-CoA [cytosol] | several | - | - | -
5-Fluorocytosine diffusion extracellular to periplasm | 5-Fluorocytosine [extracellular space] ⇌ 5-Fluorocytosine [periplasm] | several | - | - | -
5-fluorocytosine transport via Faciliated Diffusion, periplasmatic | 5-Fluorocytosine [periplasm] ⇌ 5-Fluorocytosine [cytosol] | several | - | - | -
Fe2+ diffusion extracellular to periplasm | Fe2+ [extracellular space] ⇌ Fe2+ [periplasm] | several | - | - | -
iron (II) transport via ABC system, periplasmatic | ATP [cytosol] + Fe2+ [periplasm] + Water [cytosol] → ADP [cytosol] + Fe2+ [cytosol] + proton [cytosol] + hydrogenphosphate [cytosol] | several | - | - | -
Fe3+ diffusion extracellular to periplasm | Fe3+ [extracellular space] ⇌ Fe3+ [periplasm] | several | - | - | -
iron (III) transport via ABC system, periplasmatic | ATP [cytosol] + Fe3+ [periplasm] + Water [cytosol] → ADP [cytosol] + Fe3+ [cytosol] + proton [cytosol] + hydrogenphosphate [cytosol] | several | 3.6.3.30 | - | -
Folate Transport by ABCa11, periplasmatic | ATP [cytosol] + Folate [cytosol] + Water [cytosol] → ADP [cytosol] + Folate [periplasm] + proton [cytosol] + hydrogenphosphate [cytosol] | several | - | - | -
Folate diffusion extracellular to periplasm | Folate [extracellular space] ⇌ Folate [periplasm] | several | - | - | -
D-Fructose diffusion extracellular to periplasm | D-Fructose [extracellular space] ⇌ D-Fructose [periplasm] | several | - | - | -
D-fructose transport via PEP:Pyr PTS, periplasmatic | D-Fructose [periplasm] + Phosphoenolpyruvate [cytosol] → D-Fructose 1-phosphate [cytosol] + Pyruvate [cytosol] | several | - | - | -
Fumarate diffusion extracellular to periplasm | Fumarate [extracellular space] ⇌ Fumarate [periplasm] | several | - | - | -
fumarate reversible transport via symport, periplasmatic | Fumarate [periplasm] + proton [periplasm] ⇌ Fumarate [cytosol] + proton [cytosol] | several | - | - | -
galactitol diffusion extracellular to periplasm | galactitol [extracellular space] ⇌ galactitol [periplasm] | several | - | - | -
Galactitol transport via PEP:Pyr PTS, periplasmatic | galactitol [periplasm] + Phosphoenolpyruvate [cytosol] → Galactitol 1-phosphate [cytosol] + Pyruvate [cytosol] | several | - | - | -
D-Galactose diffusion extracellular to periplasm | D-Galactose [extracellular space] ⇌ D-Galactose [periplasm] | several | - | - | -
D-Galactose Transport via Proton Symport, periplasmatic | D-Galactose [periplasm] + 2 proton [periplasm] ⇌ D-Galactose [cytosol] + 2 proton [cytosol] | several | - | - | -
D-Glucosamine diffusion extracellular to periplasm | D-Glucosamine [extracellular space] ⇌ D-Glucosamine [periplasm] | several | - | - | -
D-glucosamine transport via PEP:Pyr PTS, periplasmatic | D-Glucosamine [periplasm] + Phosphoenolpyruvate [cytosol] → D-Glucosamine 6-phosphate [cytosol] + Pyruvate [cytosol] | several | - | - | -
glycolaldehyde diffusion extracellular to periplasm | glycolaldehyde [extracellular space] ⇌ glycolaldehyde [periplasm] | several | - | - | -
Glycoaldehydye reversible transport, periplasmatic | glycolaldehyde [periplasm] ⇌ glycolaldehyde [cytosol] | several | - | - | -
Glycocholate diffusion extracellular to periplasm | glycocholate [extracellular space] ⇌ glycocholate [periplasm] | several | - | - | -
D-glucose diffusion extracellular to periplasm | D-glucose [extracellular space] ⇌ D-glucose [periplasm] | several | - | - | -
D-glucose transport via ABC system, periplasmatic | ATP [cytosol] + D-glucose [periplasm] + Water [cytosol] → ADP [cytosol] + D-glucose [cytosol] + proton [cytosol] + hydrogenphosphate [cytosol] | several | 3.6.3.17 | - | -
D-glucose transport via PEP:Pyr PTS, periplasmatic | D-glucose [periplasm] + Phosphoenolpyruvate [cytosol] → D-Glucose 6-phosphate [cytosol] + Pyruvate [cytosol] | several | - | - | -
D-glucose transport in via proton symport, periplasmatic | D-glucose [periplasm] + proton [periplasm] → D-glucose [cytosol] + proton [cytosol] | several | - | - | -
L-glutamate diffusion extracellular to periplasm | L-glutamate [extracellular space] ⇌ L-glutamate [periplasm] | several | - | - | -
L-glutamate transport via proton symport, reversible, periplasmatic | L-glutamate [periplasm] + proton [periplasm] ⇌ L-glutamate [cytosol] + proton [cytosol] | several | - | - | -
Major Facilitator (Mfs) Tcdb:2.A.18.6.3, periplasmatic | L-glutamate [periplasm] + Sodium [periplasm] → L-glutamate [cytosol] + Sodium [cytosol] | several | - | - | -
glycine betaine diffusion extracellular to periplasm | glycine betaine [extracellular space] ⇌ glycine betaine [periplasm] | several | - | - | -
Glycine betaine transport via proton symport, reversible, periplasmatic | glycine betaine [periplasm] + proton [periplasm] ⇌ glycine betaine [cytosol] + proton [cytosol] | several | - | - | -
Glycerol 3-phosphate diffusion extracellular to periplasm | Glycerol 3-phosphate [extracellular space] ⇌ Glycerol 3-phosphate [periplasm] | several | - | - | -
sn-Glycerol 3-phosphate transport via ABC system, periplasmatic | ATP [cytosol] + Glycerol 3-phosphate [periplasm] + Water [cytosol] → ADP [cytosol] + Glycerol 3-phosphate [cytosol] + proton [cytosol] + hydrogenphosphate [cytosol] | several | 3.6.3.20 | - | -
Glycine diffusion extracellular to periplasm | Glycine [extracellular space] ⇌ Glycine [periplasm] | several | - | - | -
Glycine Reversible Transport via Proton Symport, periplasmatic | Glycine [periplasm] + proton [periplasm] ⇌ Glycine [cytosol] + proton [cytosol] | several | - | - | -
Water diffusion extracellular to periplasm | Water [extracellular space] ⇌ Water [periplasm] | several | - | - | -
H2O Transport via Diffusion, periplasmatic | Water [periplasm] ⇌ Water [cytosol] | several | - | - | -
Hydrogen sulfide diffusion extracellular to periplasm | Hydrogen sulfide [extracellular space] ⇌ Hydrogen sulfide [periplasm] | several | - | - | -
h2s transport (diffusion), periplasmatic | Hydrogen sulfide [periplasm] ⇌ Hydrogen sulfide [cytosol] | several | - | - | -
Hexadecanoate (n-C16:0) diffusion extracellular to periplasm | Hexadecanoate (n-C16:0) [extracellular space] ⇌ Hexadecanoate (n-C16:0) [periplasm] | several | - | - | -
Hexadecanoate transport via proton symport, periplasmatic | proton [periplasm] + Hexadecanoate (n-C16:0) [periplasm] → proton [cytosol] + Hexadecanoate (n-C16:0) [cytosol] | several | - | - | -
Mercury (Hg+2) ABC transporter, periplasmatic | ATP [cytosol] + Water [cytosol] + Hg2+ [cytosol] → ADP [cytosol] + proton [cytosol] + Hg2+ [periplasm] + hydrogenphosphate [cytosol] | several | - | - | -
Hg2+ diffusion extracellular to periplasm | Hg2+ [extracellular space] ⇌ Hg2+ [periplasm] | several | - | - | -
L-histidine diffusion extracellular to periplasm | L-histidine [extracellular space] ⇌ L-histidine [periplasm] | several | - | - | -
L-histidine reversible transport via proton symport, periplasmatic | proton [periplasm] + L-histidine [periplasm] ⇌ proton [cytosol] + L-histidine [cytosol] | several | - | - | -
Hypoxanthine diffusion extracellular to periplasm | Hypoxanthine [extracellular space] ⇌ Hypoxanthine [periplasm] | several | - | - | -
Hypoxanthine Transport, periplasmatic | Hypoxanthine [periplasm] ⇌ Hypoxanthine [cytosol] | several | - | - | -
proton diffusion extracellular to periplasm | proton [extracellular space] ⇌ proton [periplasm] | several | - | - | -
potassium diffusion extracellular to periplasm | potassium [extracellular space] ⇌ potassium [periplasm] | several | - | - | -
D-lactate diffusion extracellular to periplasm | D-lactate [extracellular space] ⇌ D-lactate [periplasm] | several | - | - | -
D-Lactate Transport via Proton Symport, periplasmatic | proton [periplasm] + D-lactate [periplasm] ⇌ proton [cytosol] + D-lactate [cytosol] | several | - | - | -
L-lactate diffusion extracellular to periplasm | L-lactate [extracellular space] ⇌ L-lactate [periplasm] | several | - | - | -
L-Lactate Reversible Transport via Proton Symport, periplasmatic | proton [periplasm] + L-lactate [periplasm] ⇌ proton [cytosol] + L-lactate [cytosol] | several | - | - | -
Lactose diffusion extracellular to periplasm | Lactose [extracellular space] ⇌ Lactose [periplasm] | several | - | - | -
lactose transport via ABC system (import), periplasmatic | ATP [cytosol] + Water [cytosol] + Lactose [periplasm] → ADP [cytosol] + proton [cytosol] + Lactose [cytosol] + hydrogenphosphate [cytosol] | several | - | - | -
Glycodeoxycholic Acid diffusion extracellular to periplasm | Glycodeoxycholic Acid [extracellular space] ⇌ Glycodeoxycholic Acid [periplasm] | several | - | - | -
Maltose diffusion extracellular to periplasm | Maltose [extracellular space] ⇌ Maltose [periplasm] | several | - | - | -
maltose transport via ABC system, periplasmatic | ATP [cytosol] + Water [cytosol] + Maltose [periplasm] → ADP [cytosol] + proton [cytosol] + Maltose [cytosol] + hydrogenphosphate [cytosol] | several | 3.6.3.19 | - | -
maltose transport via PEP:Pyr PTS, periplasmatic | Maltose [periplasm] + Phosphoenolpyruvate [cytosol] → Maltose 6-phosphate [cytosol] + Pyruvate [cytosol] | several | - | - | -
(S)-malate(2-) diffusion extracellular to periplasm | L-malate [extracellular space] ⇌ L-malate [periplasm] | several | - | - | -
L-malate reversible transport via proton symport, periplasmatic | proton [periplasm] + L-malate [periplasm] ⇌ proton [cytosol] + L-malate [cytosol] | several | - | - | -
D-Mannose diffusion extracellular to periplasm | D-Mannose [extracellular space] ⇌ D-Mannose [periplasm] | several | - | - | -
mannose transport via ABC transporter, periplasmatic | ATP [cytosol] + Water [cytosol] + D-Mannose [periplasm] → ADP [cytosol] + proton [cytosol] + D-Mannose [cytosol] + hydrogenphosphate [cytosol] | several | - | - | -
D-mannose transport via PEP:Pyr PTS, periplasmatic | D-Mannose [periplasm] + Phosphoenolpyruvate [cytosol] → D-Mannose 6-phosphate [cytosol] + Pyruvate [cytosol] | several | - | - | -
methanol diffusion extracellular to periplasm | methanol [extracellular space] ⇌ methanol [periplasm] | several | - | - | -
Methanol Diffusion, periplasmatic | methanol [periplasm] ⇌ methanol [cytosol] | several | - | - | -
L-methionine-R-sulfoxide diffusion extracellular to periplasm | L-methionine-R-sulfoxide [extracellular space] ⇌ L-methionine-R-sulfoxide [periplasm] | several | - | - | -
L-methionine R-oxide transport via ABC system, periplasmatic | ATP [cytosol] + Water [cytosol] + L-methionine-R-sulfoxide [periplasm] → ADP [cytosol] + proton [cytosol] + L-methionine-R-sulfoxide [cytosol] + hydrogenphosphate [cytosol] | several | - | - | -
L-Methionine Sulfoxide diffusion extracellular to periplasm | L-Methionine Sulfoxide [extracellular space] ⇌ L-Methionine Sulfoxide [periplasm] | several | - | - | -
L-methionine S-oxide transport via ABC system, periplasmatic | ATP [cytosol] + Water [cytosol] + L-Methionine Sulfoxide [periplasm] → ADP [cytosol] + proton [cytosol] + L-Methionine Sulfoxide [cytosol] + hydrogenphosphate [cytosol] | several | - | - | -
D-Methionine diffusion extracellular to periplasm | D-Methionine [extracellular space] ⇌ D-Methionine [periplasm] | several | - | - | -
D-methionine transport via ABC system, periplasmatic | ATP [cytosol] + Water [cytosol] + D-Methionine [periplasm] → ADP [cytosol] + proton [cytosol] + D-Methionine [cytosol] + hydrogenphosphate [cytosol] | several | - | - | -
L-methionine diffusion extracellular to periplasm | L-methionine [extracellular space] ⇌ L-methionine [periplasm] | several | - | - | -
magnesium diffusion extracellular to periplasm | magnesium [extracellular space] ⇌ magnesium [periplasm] | several | - | - | -
magnesium transport via ABC system, periplasmatic | ATP [cytosol] + Water [cytosol] + magnesium [periplasm] → ADP [cytosol] + proton [cytosol] + magnesium [cytosol] + hydrogenphosphate [cytosol] | several | - | - | -
magnesium transport in/out via permease (no H+), periplasmatic | magnesium [cytosol] ⇌ magnesium [periplasm] | several | - | - | -
Menaquinone Secretion/ Uptake (Menaquinone 8), periplasmatic | Menaquinone 8 [cytosol] ⇌ Menaquinone 8 [periplasm] | several | - | - | -
Menaquinone 8 diffusion extracellular to periplasm | Menaquinone 8 [extracellular space] ⇌ Menaquinone 8 [periplasm] | several | - | - | -
Mn2+ diffusion extracellular to periplasm | Mn2+ [extracellular space] ⇌ Mn2+ [periplasm] | several | - | - | -
manganese transport in via proton symport, periplasmatic | proton [periplasm] + Mn2+ [periplasm] → proton [cytosol] + Mn2+ [cytosol] | several | - | - | -
D-Mannitol diffusion extracellular to periplasm | D-Mannitol [extracellular space] ⇌ D-Mannitol [periplasm] | several | - | - | -
mannitol transport via PEP:Pyr PTS, periplasmatic | D-Mannitol [periplasm] + Phosphoenolpyruvate [cytosol] → D-Mannitol 1-phosphate [cytosol] + Pyruvate [cytosol] | several | - | - | -
Sodium diffusion extracellular to periplasm | Sodium [extracellular space] ⇌ Sodium [periplasm] | several | - | - | -
Sodium Proton Antiporter (H:Na Is 1:1), periplasmatic | proton [periplasm] + Sodium [cytosol] ⇌ proton [cytosol] + Sodium [periplasm] | several | - | - | -
Nitrosochloramphenicol diffusion extracellular to periplasm | Nitrosochloramphenicol [extracellular space] ⇌ Nitrosochloramphenicol [periplasm] | several | - | - | -
Nitrosochloramphenicol transport, reversible, hypothetical reaction, periplasmatic | Nitrosochloramphenicol [periplasm] ⇌ Nitrosochloramphenicol [cytosol] | several | - | - | -
Transport of Ammonium ion, periplasmatic | Ammonium [periplasm] ⇌ Ammonium [cytosol] | several | - | - | -
Ammonium diffusion extracellular to periplasm | Ammonium [extracellular space] ⇌ Ammonium [periplasm] | several | - | - | -
NMN diffusion extracellular to periplasm | NMN [extracellular space] ⇌ NMN [periplasm] | several | - | - | -
NMN permease, periplasmatic | NMN [periplasm] → NMN [cytosol] | several | - | - | -
Nitrite diffusion extracellular to periplasm | Nitrite [extracellular space] ⇌ Nitrite [periplasm] | several | - | - | -
Nitrate diffusion extracellular to periplasm | Nitrate [extracellular space] ⇌ Nitrate [periplasm] | several | - | - | -
nitrate transport in via proton symport, periplasmatic | proton [periplasm] + Nitrate [periplasm] → proton [cytosol] + Nitrate [cytosol] | several | - | - | -
nitrate transport in via nitrite antiport, periplasmatic | Nitrite [cytosol] + Nitrate [periplasm] → Nitrite [periplasm] + Nitrate [cytosol] | several | - | - | -
Nitrazepam, Benzalin, Neozepam diffusion extracellular to periplasm | Nitrazepam, Benzalin, Neozepam [extracellular space] ⇌ Nitrazepam, Benzalin, Neozepam [periplasm] | several | - | - | -
Nitrazepam transport, reversible, hypothetical reaction, periplasmatic | Nitrazepam, Benzalin, Neozepam [periplasm] ⇌ Nitrazepam, Benzalin, Neozepam [cytosol] | several | - | - | -
O2 transport in via diffusion, periplasmatic | O2 [periplasm] → O2 [cytosol] | several | - | - | -
O2 diffusion extracellular to periplasm | O2 [extracellular space] ⇌ O2 [periplasm] | several | - | - | -
octadecanoate (n-C18:0) diffusion extracellular to periplasm | octadecanoate (n-C18:0) [extracellular space] ⇌ octadecanoate (n-C18:0) [periplasm] | several | - | - | -
Octadecanoate transport via proton symport, periplasmatic | proton [periplasm] + octadecanoate (n-C18:0) [periplasm] → proton [cytosol] + octadecanoate (n-C18:0) [cytosol] | several | - | - | -
Oxalate secretion by diffusion, periplasmatic | oxalate(2-) [cytosol] → oxalate(2-) [periplasm] | several | - | - | -
oxalate(2-) diffusion extracellular to periplasm | oxalate(2-) [extracellular space] ⇌ oxalate(2-) [periplasm] | several | - | - | -
Lead diffusion extracellular to periplasm | Lead [extracellular space] ⇌ Lead [periplasm] | several | - | - | -
Lead (Pb+2) ABC transporter, periplasmatic | ATP [cytosol] + Water [cytosol] + Lead [cytosol] → ADP [cytosol] + proton [cytosol] + Lead [periplasm] + hydrogenphosphate [cytosol] | several | - | - | -
Protoheme diffusion extracellular to periplasm | Protoheme [extracellular space] ⇌ Protoheme [periplasm] | several | - | - | -
Heme transport via ABC system, periplasmatic | ATP [cytosol] + Water [cytosol] + Protoheme [periplasm] → ADP [cytosol] + proton [cytosol] + Protoheme [cytosol] + hydrogenphosphate [cytosol] | several | - | - | -
L-phenylalanine diffusion extracellular to periplasm | L-phenylalanine [extracellular space] ⇌ L-phenylalanine [periplasm] | several | - | - | -
L-phenylalanine reversible transport via proton symport, periplasmatic | proton [periplasm] + L-phenylalanine [periplasm] ⇌ proton [cytosol] + L-phenylalanine [cytosol] | several | - | - | -
Pimelate diffusion extracellular to periplasm | Pimelate [extracellular space] ⇌ Pimelate [periplasm] | several | - | - | -
pimelate transport via diffusion, reversible, periplasmatic | Pimelate [periplasm] ⇌ Pimelate [cytosol] | several | - | - | -
phosphate transport via ABC system, periplasmatic | ATP [cytosol] + Water [cytosol] + hydrogenphosphate [periplasm] → ADP [cytosol] + proton [cytosol] + 2 hydrogenphosphate [cytosol] | several | - | - | -
Transport of Orthophosphate, periplasmatic | proton [periplasm] + hydrogenphosphate [periplasm] ⇌ proton [cytosol] + hydrogenphosphate [cytosol] | several | - | - | -
hydrogenphosphate diffusion extracellular to periplasm | hydrogenphosphate [extracellular space] ⇌ hydrogenphosphate [periplasm] | several | - | - | -
Propionate transport via proton symport reversible, periplasmatic | proton [cytosol] + Propionate [cytosol] ⇌ proton [periplasm] + Propionate [periplasm] | several | - | - | -
propionate diffusion extracellular to periplasm | Propionate [extracellular space] ⇌ Propionate [periplasm] | several | - | - | -
Diphosphate export via proton symport, periplasmatic | proton [cytosol] + Diphosphate [cytosol] → proton [periplasm] + Diphosphate [periplasm] | several | - | - | -
Diphosphate diffusion extracellular to periplasm | Diphosphate [extracellular space] ⇌ Diphosphate [periplasm] | several | - | - | -
L-proline diffusion extracellular to periplasm | L-proline [extracellular space] ⇌ L-proline [periplasm] | several | - | - | -
Transport of Proline via Pat4, periplasmatic | L-proline [periplasm] ⇌ L-proline [cytosol] | several | - | - | -
L proline transport in via proton symport, periplasmatic | proton [periplasm] + L-proline [periplasm] → proton [cytosol] + L-proline [cytosol] | several | - | - | -
Putrescine diffusion extracellular to periplasm | Putrescine [extracellular space] ⇌ Putrescine [periplasm] | several | - | - | -
Putrescine-ABC transport, periplasmatic | ATP [cytosol] + Water [cytosol] + Putrescine [periplasm] → ADP [cytosol] + proton [cytosol] + hydrogenphosphate [cytosol] + Putrescine [cytosol] | several | 3.6.3.31 | - | -
putrescine excretion (cytosol to extracellular), periplasmatic | Putrescine [cytosol] → Putrescine [periplasm] | several | - | - | -
pyruvate diffusion extracellular to periplasm | Pyruvate [extracellular space] ⇌ Pyruvate [periplasm] | several | - | - | -
R406 diffusion extracellular to periplasm | R406 [extracellular space] ⇌ R406 [periplasm] | several | - | - | -
R788 (Fostamatinib) diffusion extracellular to periplasm | R788 (Fostamatinib) [extracellular space] ⇌ R788 (Fostamatinib) [periplasm] | several | - | - | -
Salicin diffusion extracellular to periplasm | Salicin [extracellular space] ⇌ Salicin [periplasm] | several | - | - | -
salicin transport via PEP:Pyr PTS, periplasmatic | Phosphoenolpyruvate [cytosol] + Salicin [periplasm] → Pyruvate [cytosol] + Salicin 6-phosphate [cytosol] | several | - | - | -
D-glucitol diffusion extracellular to periplasm | D-glucitol [extracellular space] ⇌ D-glucitol [periplasm] | several | - | - | -
D sorbitol transport via PEPPyr PTS, periplasmatic | Phosphoenolpyruvate [cytosol] + D-glucitol [periplasm] → Pyruvate [cytosol] + D-Sorbitol 6-phosphate [cytosol] | several | - | - | -
D-serine diffusion extracellular to periplasm | D-serine [extracellular space] ⇌ D-serine [periplasm] | several | - | - | -
d_Serine transport via proton symport, periplasmatic | proton [periplasm] + D-serine [periplasm] ⇌ proton [cytosol] + D-serine [cytosol] | several | - | - | -
L-serine diffusion extracellular to periplasm | L-serine [extracellular space] ⇌ L-serine [periplasm] | several | - | - | -
L-serine reversible transport via proton symport, periplasmatic | proton [periplasm] + L-serine [periplasm] ⇌ proton [cytosol] + L-serine [cytosol] | several | - | - | -
sulfate diffusion extracellular to periplasm | sulfate [extracellular space] ⇌ sulfate [periplasm] | several | - | - | -
sulfate transport in via proton symport, periplasmatic | proton [periplasm] + sulfate [periplasm] ⇌ proton [cytosol] + sulfate [cytosol] | several | - | - | -
Spermidine diffusion extracellular to periplasm | Spermidine [extracellular space] ⇌ Spermidine [periplasm] | several | - | - | -
spermidine transport via ABC system, periplasmatic | ATP [cytosol] + Water [cytosol] + Spermidine [periplasm] → ADP [cytosol] + proton [cytosol] + hydrogenphosphate [cytosol] + Spermidine [cytosol] | several | 3.6.3.31 | - | -
spermidine excretion (cytosol to extracellular), periplasmatic | Spermidine [cytosol] → Spermidine [periplasm] | several | - | - | -
Succinate diffusion extracellular to periplasm | Succinate [extracellular space] ⇌ Succinate [periplasm] | several | - | - | -
succinate transport via proton symport, periplasmatic | proton [periplasm] + Succinate [periplasm] ⇌ proton [cytosol] + Succinate [cytosol] | several | - | - | -
Sucrose diffusion extracellular to periplasm | Sucrose [extracellular space] ⇌ Sucrose [periplasm] | several | - | - | -
sucrose transport via PEP:Pyr PTS, periplasmatic | Phosphoenolpyruvate [cytosol] + Sucrose [periplasm] → Pyruvate [cytosol] + Sucrose 6-phosphate [cytosol] | several | - | - | -
Taurine diffusion extracellular to periplasm | Taurine [extracellular space] ⇌ Taurine [periplasm] | several | - | - | -
Taurocholate diffusion extracellular to periplasm | taurocholate [extracellular space] ⇌ taurocholate [periplasm] | several | - | - | -
taurochenodeoxycholate diffusion extracellular to periplasm | taurochenodeoxycholate [extracellular space] ⇌ taurochenodeoxycholate [periplasm] | several | - | - | -
Taurodeoxycholic acid diffusion extracellular to periplasm | Taurodeoxycholic acid [extracellular space] ⇌ Taurodeoxycholic acid [periplasm] | several | - | - | -
Toluene transport via proton symport, periplasmatic | proton [periplasm] + Toluene [periplasm] ⇌ proton [cytosol] + Toluene [cytosol] | several | - | - | -
Trehalose diffusion extracellular to periplasm | Trehalose [extracellular space] ⇌ Trehalose [periplasm] | several | - | - | -
trehalose transport via PEP:Pyr PTS, periplasmatic | Phosphoenolpyruvate [cytosol] + Trehalose [periplasm] → Pyruvate [cytosol] + alpha,alpha-Trehalose 6-phosphate [cytosol] | several | 2.7.1.69 | - | -
L-tryptophan diffusion extracellular to periplasm | L-tryptophan [extracellular space] ⇌ L-tryptophan [periplasm] | several | - | - | -
L-tryptophan reversible transport via proton symport, periplasmatic | proton [periplasm] + L-tryptophan [periplasm] ⇌ proton [cytosol] + L-tryptophan [cytosol] | several | - | - | -
tetradecanoate (n-C14:0) diffusion extracellular to periplasm | tetradecanoate (n-C14:0) [extracellular space] ⇌ tetradecanoate (n-C14:0) [periplasm] | several | - | - | -
Tetradecanoate transport via proton symport, periplasmatic | proton [periplasm] + tetradecanoate (n-C14:0) [periplasm] → proton [cytosol] + tetradecanoate (n-C14:0) [cytosol] | several | - | - | -
L-tyrosine diffusion extracellular to periplasm | L-tyrosine [extracellular space] ⇌ L-tyrosine [periplasm] | several | - | - | -
L-tyrosine reversible transport via proton symport, periplasmatic | proton [periplasm] + L-tyrosine [periplasm] ⇌ proton [cytosol] + L-tyrosine [cytosol] | several | - | - | -
Urea diffusion extracellular to periplasm | Urea [extracellular space] ⇌ Urea [periplasm] | several | - | - | -
Urea Transport via Facilitate Diffusion, periplasmatic | Urea [periplasm] ⇌ Urea [cytosol] | several | - | - | -
aldehydo-D-xylose diffusion extracellular to periplasm | aldehydo-D-xylose [extracellular space] ⇌ aldehydo-D-xylose [periplasm] | several | - | - | -
D-Xylose Reversible Transport, periplasmatic | aldehydo-D-xylose [periplasm] ⇌ aldehydo-D-xylose [cytosol] | several | - | - | -